EMBL GEMs Mycobacterium abscessus: Pyruvate metabolism
Organism: Mycobacterium abscessus
11 reactions and 15 genes.
The model file names no subsystems; reactions are grouped by the subsystem or pathway that their identifiers have in BiGG, VMH, KEGG or MetaCyc, so a group may be only a fragment of its pathway.

1. Acetate kinase (ACKr), EC 2.7.2.15
   Acetate + ATP <-> Acetyl phosphate + ADP  (cytosol)
   Genes: YP_001701933.1 or YP_001704952.1

2. Phosphotransacetylase (PTAr), EC 2.3.1.8
   Acetyl-CoA + Phosphate <-> Acetyl phosphate + CoA  (cytosol)
   Genes: YP_001704953.1

3. Acetyl-CoA synthetase (ACS), EC 6.2.1.1
   Acetate + ATP + CoA -> Acetyl-CoA + AMP + Diphosphate  (cytosol)
   Genes: YP_001701178.1 or YP_001705101.1

4. Acetaldehyde dehydrogenase (acetylating) (ACALD), EC 1.2.1.10
   Acetaldehyde + CoA + NAD+ <-> Acetyl-CoA + H+ + NADH  (cytosol)
   Genes: YP_001701377.1 or YP_001705099.1

5. Alcohol dehydrogenase (ethanol) (ALCD2x), EC 1.1.1.71
   Ethanol + NAD+ <-> Acetaldehyde + H+ + NADH  (cytosol)
   Genes: YP_001702592.1 or YP_001702819.1 or YP_001705283.1

6. Aldose reductase (acetol) (ALR3)
   Acetol + H+ + NADPH -> (S)-Propane-1,2-diol + NADP+  (cytosol)

7. (S)-Malate:(acceptor) oxidoreductase (DMALRED), EC 1.1.5.4
   FAD + L-Malate -> FADH2 + Oxaloacetate  (cytosol)
   Genes: YP_001703890.1

8. D-Lactaldehyde NAD+ oxidoreductase (glutathione-formylating) (LALDO)
   Reduced glutathione + D-Lactaldehyde + NAD+ <-> H+ + (R)-S-Lactoylglutathione + NADH  (cytosol)
   Genes: YP_001705283.1

9. L LACD (L_LACD)
   L-Lactate + 2 Ferricytochrome c -> Pyruvate + 2 Ferrocytochrome c C42H53FeN8O6S2  (cytosol)
   Genes: YP_001704562.1

10. Pyruvate flavodoxin oxidoreductase (PFOR), EC 1.2.7.-, 1.2.7.1
   CoA + H+ + Pyruvate + Flavodoxin (oxidized) - obsolete -> Acetyl-CoA + CO2 + Flavodoxin (reduced) - obsolete  (cytosol)
   Genes: YP_001702121.1 and YP_001703294.1

11. Pyruvate decarboxylase (PYRDC), EC 4.1.1.1
   H+ + Pyruvate -> Acetaldehyde + CO2  (cytosol)
   Genes: YP_001701729.1